Aminobenzoate degradation in Haemophilus influenzae (strain PittEE)
Subsystem of Path2Models BMID000000142048, a genome-scale metabolic model of Haemophilus influenzae (strain PittEE). It holds 1 reaction and 1 gene.
The model assigns no subsystems; reactions are grouped by the KEGG pathway of their KEGG reaction, so a group may be only a fragment of its pathway. Arrows are two-way because the pipeline did not curate directions.

1. 4-Nitrophenyl phosphate phosphohydrolase, EC 3.1.3.1, 3.1.3.2, 3.1.3.41
   H2O + 4-nitrophenyl phosphate <-> H(+) + 4-nitrophenolate + phosphate  (intracellular)
   Genes: CGSHiEE_00520